# Ubiquinone and other terpenoid-quinone biosynthesis - Vibrio anguillarum 775
KEGG pathway van00130
Organism: Vibrio anguillarum 775 (Prokaryotes > Bacteria > other Gammaproteobacteria > Vibrio)
Derived from the reference map by orthology, which does not show that the pathway is active here.
Class: Metabolism > Metabolism of cofactors and vitamins

Ubiquinone (UQ), also called coenzyme Q, and plastoquinone (PQ) are electron carriers in oxidative phosphorylation and photosynthesis, respectively. The quinoid nucleus of ubiquinone is derived from the shikimate pathway; 4-hydroxybenzoate is directly formed from chorismate in bacteria, while it can be formed from either chorismate or tyrosine in yeast. The following biosynthesis of terpenoid moiety involves reactions of prenylation, decarboxylation, and three hydroxylations alternating with three methylations. The order of these reactions are somewhat different between bacteria and yeast. Phylloquinone (vitamin K1), menaquinone (vitamin K2), and tocopherol (vitamin E) are fat-soluble vitamins. Phylloquinone is a compound present in all photosynthetic plants serving as a cofactor for photosystem I-mediated electron transport. Menaquinone is an obligatory component of the electron-transfer pathway in bacteria.

Menaquinone biosynthesis, chorismate (+ polyprenyl-PP) => menaquinol (module M00116, complete in this genome)
Step 1: Chorismate <=> Isochorismate (R01717, EC 5.4.4.2). Catalysed by isochorismate synthase: VAA_02393; menaquinone-specific isochorismate synthase: VAA_03318.
Step 2: Isochorismate => 2-Succinyl-5-enolpyruvyl-6-hydroxy-3-cyclohexene-1-carboxylate. Isochorismate + 2-Oxoglutarate <=> 2-Succinyl-5-enolpyruvyl-6-hydroxy-3-cyclohexene-1-carboxylate + CO2 (R08165, EC 2.2.1.9). Catalysed by 2-succinyl-5-enolpyruvyl-6-hydroxy-3-cyclohexene-1-carboxylate synthase: VAA_03317.
Step 3: 2-Succinyl-5-enolpyruvyl-6-hydroxy-3-cyclohexene-1-carboxylate => (1R,6R)-6-Hydroxy-2-succinylcyclohexa-2,4-diene-1-carboxylate. 2-Succinyl-5-enolpyruvyl-6-hydroxy-3-cyclohexene-1-carboxylate <=> (1R,6R)-6-Hydroxy-2-succinylcyclohexa-2,4-diene-1-carboxylate + Pyruvate (R08166, EC 4.2.99.20). Catalysed by 2-succinyl-6-hydroxy-2,4-cyclohexadiene-1-carboxylate synthase: VAA_03316.
Step 4: (1R,6R)-6-Hydroxy-2-succinylcyclohexa-2,4-diene-1-carboxylate => 2-Succinylbenzoate. 2-Succinylbenzoate + H2O <=> (1R,6R)-6-Hydroxy-2-succinylcyclohexa-2,4-diene-1-carboxylate (R04031, EC 4.2.1.113). Catalysed by o-succinylbenzoate synthase: VAA_03314.
Step 5: 2-Succinylbenzoate => 2-Succinylbenzoyl-CoA. ATP + 2-Succinylbenzoate + CoA <=> AMP + Diphosphate + 2-Succinylbenzoyl-CoA (R04030, EC 6.2.1.26). Catalysed by o-succinylbenzoate---CoA ligase: VAA_03313.
Step 6: 2-Succinylbenzoyl-CoA <=> 1,4-Dihydroxy-2-naphthoyl-CoA. 2-Succinylbenzoyl-CoA <=> 1,4-Dihydroxy-2-naphthoyl-CoA + H2O (R07263, EC 4.1.3.36). Catalysed by naphthoate synthase: VAA_03315.
Step 7: 1,4-Dihydroxy-2-naphthoyl-CoA => 1,4-Dihydroxy-2-naphthoate. 1,4-Dihydroxy-2-naphthoyl-CoA + H2O <=> 1,4-Dihydroxy-2-naphthoate + CoA (R07262, EC 3.1.2.28). Catalysed by 1,4-dihydroxy-2-naphthoyl-CoA hydrolase: VAA_04307.
Step 8: 1,4-Dihydroxy-2-naphthoate + all-trans-Polyprenyl diphosphate => Demethylmenaquinol. all-trans-Polyprenyl diphosphate + 1,4-Dihydroxy-2-naphthoate <=> Demethylmenaquinol + Diphosphate + CO2 (R10757, EC 2.5.1.74). Catalysed by 1,4-dihydroxy-2-naphthoate polyprenyltransferase: VAA_02591.
Step 9: Demethylmenaquinol => Menaquinol. Demethylmenaquinol + S-Adenosyl-L-methionine <=> Menaquinol + S-Adenosyl-L-homocysteine (R09736, EC 2.1.1.163). Catalysed by demethylmenaquinone methyltransferase / 2-methoxy-6-polyprenyl-1,4-benzoquinol methylase: VAA_00570.

Ubiquinone biosynthesis, prokaryotes, chorismate (+ polyprenyl-PP) => ubiquinol (module M00117, complete in this genome)
Step 1: Chorismate <=> 4-Hydroxybenzoate. 4-Hydroxybenzoate + Pyruvate <=> Chorismate (R01302, EC 4.1.3.40). Catalysed by chorismate lyase: VAA_00456.
Step 2: 4-Hydroxybenzoate + all-trans-Polyprenyl diphosphate => 4-Hydroxy-3-polyprenylbenzoate. all-trans-Polyprenyl diphosphate + 4-Hydroxybenzoate <=> 4-Hydroxy-3-polyprenylbenzoate + Diphosphate (R05000, EC 2.5.1.39). Catalysed by 4-hydroxybenzoate polyprenyltransferase: VAA_00457.
Step 3: 4-Hydroxy-3-polyprenylbenzoate => 2-Polyprenylphenol. 2-Polyprenylphenol + CO2 <=> 4-Hydroxy-3-polyprenylbenzoate (R04985, EC 4.1.1.98). Catalysed by 4-hydroxy-3-polyprenylbenzoate decarboxylase: VAA_00611; flavin prenyltransferase: VAA_02728.
Step 4: 2-Polyprenylphenol => 2-Polyprenyl-6-hydroxyphenol. 2-Polyprenylphenol + NADPH + H+ + Oxygen <=> 2-Polyprenyl-6-hydroxyphenol + NADP+ + H2O (R08768, EC 1.14.13.240). Catalysed by 2-polyprenylphenol 6-hydroxylase: VAA_03788.
Step 5: 2-Polyprenyl-6-hydroxyphenol => 2-Polyprenyl-6-methoxyphenol. 2-Polyprenyl-6-hydroxyphenol + S-Adenosyl-L-methionine <=> 2-Polyprenyl-6-methoxyphenol + S-Adenosyl-L-homocysteine (R08769, EC 2.1.1.222). Catalysed by 2-polyprenyl-6-hydroxyphenyl methylase / 3-demethylubiquinone-9 3-methyltransferase: VAA_01976.
Step 6: 2-Polyprenyl-6-methoxyphenol => 2-Methoxy-6-all-trans-polyprenyl-1,4-benzoquinol. 2-Polyprenyl-6-methoxyphenol + Oxygen <=> 2-Methoxy-6-all-trans-polyprenyl-1,4-benzoquinol + H2O (R12658, EC 1.14.13.-). Catalysed by 2-octaprenyl-6-methoxyphenol hydroxylase: VAA_03789.
Step 7: 2-Methoxy-6-all-trans-polyprenyl-1,4-benzoquinol => 5-Methoxy-2-methyl-3-(all-trans-polyprenyl)benzene-1,4-diol. S-Adenosyl-L-methionine + 2-Methoxy-6-all-trans-polyprenyl-1,4-benzoquinol <=> S-Adenosyl-L-homocysteine + 5-Methoxy-2-methyl-3-(all-trans-polyprenyl)benzene-1,4-diol (R09737, EC 2.1.1.201). Catalysed by demethylmenaquinone methyltransferase / 2-methoxy-6-polyprenyl-1,4-benzoquinol methylase: VAA_00570.
Step 8: 5-Methoxy-2-methyl-3-(all-trans-polyprenyl)benzene-1,4-diol => 3-Demethylubiquinol. 5-Methoxy-2-methyl-3-(all-trans-polyprenyl)benzene-1,4-diol + Reduced acceptor + Oxygen <=> 3-Demethylubiquinol + Acceptor + H2O (R12067, EC 1.14.99.60). Catalysed by 3-demethoxyubiquinol 3-hydroxylase: VAA_01086.
Step 9: 3-Demethylubiquinol => Ubiquinol. S-Adenosyl-L-methionine + 3-Demethylubiquinol <=> S-Adenosyl-L-homocysteine + Ubiquinol (R12657, EC 2.1.1.64). Catalysed by 2-polyprenyl-6-hydroxyphenyl methylase / 3-demethylubiquinone-9 3-methyltransferase: VAA_01976.

Further reactions
- Phylloquinone => Phylloquinol. Phylloquinone + NADH + H+ <=> Phylloquinol + NAD+ (R03816, EC 1.6.5.2). Catalysed by NAD(P)H dehydrogenase (quinone): VAA_03492.
- Links 2-Polyprenyl-3-methyl-6-methoxy-1,4-benzoquinone and 2-Polyprenyl-3-methyl-5-hydroxy-6-methoxy-1,4-benzoquinone. 2-Polyprenyl-3-methyl-6-methoxy-1,4-benzoquinone + Reduced acceptor + Oxygen <=> 2-Polyprenyl-3-methyl-5-hydroxy-6-methoxy-1,4-benzoquinone + Acceptor + H2O (R08775, EC 1.14.13.-). Catalysed by 3-demethoxyubiquinol 3-hydroxylase: VAA_01086.
- Menaquinone => Menaquinol. Menaquinone + H+ + NADH <=> Menaquinol + NAD+ (R02964, EC 1.6.5.2). Catalysed by NAD(P)H dehydrogenase (quinone): VAA_03492.
- 3-(4-Hydroxyphenyl)pyruvate => Homogentisate. 3-(4-Hydroxyphenyl)pyruvate + Oxygen <=> Homogentisate + CO2 (R02521, EC 1.13.11.27). Catalysed by 4-hydroxyphenylpyruvate dioxygenase: VAA_01791.
- 2-Polyprenyl-6-methoxyphenol + Oxygen <=> 2-Polyprenyl-6-methoxy-1,4-benzoquinone + H2O (R08773, EC 1.14.13.-). Catalysed by 2-octaprenyl-6-methoxyphenol hydroxylase: VAA_03789.
- 2-Polyprenyl-6-methoxy-1,4-benzoquinone + S-Adenosyl-L-methionine <=> 2-Polyprenyl-3-methyl-6-methoxy-1,4-benzoquinone + S-Adenosyl-L-homocysteine (R08774). Catalysed by demethylmenaquinone methyltransferase / 2-methoxy-6-polyprenyl-1,4-benzoquinol methylase: VAA_00570.

Compounds on the reference map, across all species
L-Tyrosine; 4-Hydroxybenzoate; p-Coumaroyl-CoA; Chorismate; Geranyl diphosphate; Geranylgeranyl diphosphate; Ubiquinol; trans-Cinnamate; Homogentisate; 4-Coumarate; Menaquinone; Isochorismate; 3-(4-Hydroxyphenyl)pyruvate; Phylloquinone; alpha-Tocopherol; gamma-Tocopherol; 2-Succinylbenzoate; 4-Hydroxybenzoyl-CoA; 2-Succinylbenzoyl-CoA; Phylloquinol; 1,4-Dihydroxy-2-naphthoate; (R)-3-(4-Hydroxyphenyl)lactate; 4-(beta-D-Glucosyloxy)benzoate; all-trans-Nonaprenyl diphosphate; Phytyl diphosphate; 2-Polyprenylphenol; (1R,6R)-6-Hydroxy-2-succinylcyclohexa-2,4-diene-1-carboxylate; Menaquinol; all-trans-Polyprenyl diphosphate; 4-Hydroxy-3-polyprenylbenzoate; Vitamin K1 epoxide; Spirodilactone; Geranylhydroquinone; 2-Phytyl-1,4-naphthoquinone; delta-Tocopherol; beta-Tocopherol; alpha-Tocotrienol; beta-Tocotrienol; gamma-Tocotrienol; delta-Tocotrienol; 1,4-Dihydroxy-2-naphthoyl-CoA; 2-Methyl-6-phytylquinol; 2,3-Dimethyl-5-phytylquinol; 2-Succinyl-5-enolpyruvyl-6-hydroxy-3-cyclohexene-1-carboxylate; Plastoquinol-9; Futalosine; Dehypoxanthine futalosine; Cyclic dehypoxanthine futalosine; 1,4-Dihydroxy-6-naphthoate; Shikonin; 2-Polyprenyl-6-hydroxyphenol; 2-Polyprenyl-6-methoxyphenol; 3,4-Dihydroxy-5-polyprenylbenzoate; 3-Methoxy-4-hydroxy-5-polyprenylbenzoate; 2-Methyl-6-solanyl-1,4-benzoquinol; Geranyl-hydroxybenzoate; 3''-Hydroxy-geranylhydroquinone; Deoxyshikonin; Dihydroechinofuran; Dihydroshikonofuran; Demethylmenaquinol; 2-Methoxy-6-all-trans-polyprenyl-1,4-benzoquinol; 5-Methoxy-2-methyl-3-(all-trans-polyprenyl)benzene-1,4-diol; 2,3-Epoxymenaquinone; 6-Geranylgeranyl-2-methylbenzene-1,4-diol; 6-Geranylgeranyl-2,3-dimethylbenzene-1,4-diol; 3-[(1-Carboxyvinyl)oxy]benzoate; 6-Amino-6-deoxyfutalosine; Demethylphylloquinol; 3-Demethylubiquinol; 2-Carboxy-1,4-naphthoquinone

Modules complete in this genome
- Menaquinone biosynthesis, chorismate (+ polyprenyl-PP) => menaquinol (M00116)
- Ubiquinone biosynthesis, prokaryotes, chorismate (+ polyprenyl-PP) => ubiquinol (M00117)
- Ubiquinone biosynthesis, O2-independent, prokaryotes, chorismate (+ polyprenyl-PP) => ubiquinol (M00989)

Related pathways
- Oxidative phosphorylation; Phenylalanine, tyrosine and tryptophan biosynthesis; Terpenoid backbone biosynthesis
